One subsystem of Lactobacillus plantarum AY01 (Tjmoutinho/Lactobacillus), a genome-scale metabolic model of Lactiplantibacillus plantarum AY01: 6 reactions and 4 genes.
The model file names no subsystems; reactions are grouped by the subsystem or pathway that their identifiers have in BiGG, VMH, KEGG or MetaCyc, so a group may be only a fragment of its pathway.

reaction | equation | compartment | EC | gene rule | PMID
chenodeoxycholoyltaurine amidohydrolase | H2O + Taurochenodeoxycholate <=> Taurine + Chenodiol | cytosol | 3.5.1.24, 3.5.1.74 | 1358413_._3_._peg_._1061 | -
Taurocholate amidohydrolase | H2O + Taurocholate <=> Taurine + Cholate | cytosol | 3.5.1.24 | 1358413_._3_._peg_._1061 | -
Glycocholate amidohydrolase | H2O + Glycocholate <=> Glycine + Cholate | cytosol | 3.5.1.24 | 1358413_._3_._peg_._1061 | -
Glycochenodeoxycholate amidohydrolase | H2O + Glycochenodeoxycholate <=> Glycine + Chenodiol | cytosol | 3.5.1.24 | 1358413_._3_._peg_._1061 | -
3alpha,7alpha,12alpha-trihydroxy-5beta-cholanoyl-CoA:propanoyl-CoA C-acyltransferase | Propionyl-CoA + Choloyl-CoA <=> CoA + 3alpha,7alpha,12alpha-Trihydroxy-5beta-24-oxocholestanoyl-CoA | cytosol | 2.3.1.176 | 1358413_._3_._peg_._1175 or 1358413_._3_._peg_._2142 or 1358413_._3_._peg_._2243 | -
Propanoyl-CoA:acetyl-CoA C-acyltransferase | Propionyl-CoA + Chenodeoxycholoyl-CoA <=> CoA + 3alpha,7alpha-Dihydroxy-5beta-24-oxocholestanoyl-CoA | cytosol | 2.3.1.176 | 1358413_._3_._peg_._1175 or 1358413_._3_._peg_._2142 or 1358413_._3_._peg_._2243 | -

Genes: 1358413_._3_._peg_._1061, 1358413_._3_._peg_._1175, 1358413_._3_._peg_._2142, 1358413_._3_._peg_._2243

Subsystem: Primary bile acid biosynthesis